Galactose metabolism in Cutibacterium acnes
Subsystem of 1747.94 (emmamglass/Bacterial_Pathogens_GENRE_Database), a genome-scale metabolic model of Cutibacterium acnes. It holds 12 reactions and 26 genes.
The model file names no subsystems; reactions are grouped by the subsystem or pathway that their identifiers have in BiGG, VMH, KEGG or MetaCyc, so a group may be only a fragment of its pathway.
Gene identifiers with a prefix, such as pad:TIIST44_04740, appear to be sequence matches in KEGG and can belong to other species.

- Dulcose + Protein N-pros-phosphohistidine <-> Galactitol 1-phosphate + Protein histidine in the cytosol. Protein-N(pai)-phosphohistidine:sugar N(pai)-phosphotransferase (EC 2.7.1.69), encoded by pad:TIIST44_04740 or cacn:RN83_02300 or pad:TIIST44_06545 or pad:TIIST44_04750 or pak:HMPREF0675_3022 or cacn:RN83_00535 or cacn:RN83_02255.
- beta-Lactose + Protein N-pros-phosphohistidine <-> Lactose-6-phosphate + Protein histidine in the cytosol. Protein-N(pai)-phosphohistidine:sugar N(pai)-phosphotransferase (EC 2.7.1.69), encoded by avs:AWM76_08810 or srat:FY406_10205 or scar:DWB96_03700.
- Galactose + ATP <-> D-Galactose 1-phosphate + ADP + H+ in the cytosol. ATP:D-galactose 1-phosphotransferase (EC 2.7.1.6), encoded by pad:TIIST44_04255 or pad:TIIST44_03790.
- UDP-glucose + D-Galactose 1-phosphate <-> UDP-galactose + Glucose-1-phosphate in the cytosol. UDPglucose:alpha-D-galactose-1-phosphate uridylyltransferase (EC 2.7.7.12), encoded by pcay:FRD00_02935.
- UDP-glucose <-> UDP-galactose in the cytosol. 4-epimerase (EC 5.1.3.2), encoded by pad:TIIST44_04970 or hum:DVJ78_02890.
- H2O -> beta D-Galactose in the cytosol. Galactan Galactohydrolase (EC 3.2.1.145, 3.2.1.23), encoded by cacn:RN83_08835 or ttm:Tthe_1930 or arh:AHiyo8_44430 or prl:BCB70_09295.
- beta-Lactose + H2O <-> beta D-Galactose + ALPHA-D-GLUCOSE in the cytosol. Lactose galactohydrolase (EC 3.2.1.108), encoded by cacn:RN83_08835 or ttm:Tthe_1930.
- H2O + Sucrose <-> D-Fructose + ALPHA-D-GLUCOSE in the cytosol. Sucrose Alpha-Glucohydrolase (EC 3.2.1.10, 3.2.1.20, 3.2.1.26), encoded by sna:Snas_3307 or est:DN752_13825 or pad:TIIST44_04505 or cacn:RN83_08425.
- D-Tagatose 6-phosphate + ATP <-> D-Tagatose 1,6-biphosphate + ADP + H+ in the cytosol. ATP:D-tagatose-6-phosphate 1-phosphotransferase (EC 2.7.1.11, 2.7.1.144, 2.7.1.56), encoded by cacn:RN83_00880 or pad:TIIST44_05370 or pad:TIIST44_04140.
- CTP + D-Tagatose 6-phosphate <-> CDP + H+ + D-Tagatose 1,6-biphosphate in the cytosol. CTP:D-Tagatose 6-phosphate 1-phosphotransferase (EC 2.7.1.11), encoded by pad:TIIST44_05370 or pad:TIIST44_04140.
- ITP + D-Tagatose 6-phosphate <-> H+ + IDP + D-Tagatose 1,6-biphosphate in the cytosol. ITP:D-Tagatose 6-phosphate 1-phosphotransferase (EC 2.7.1.11), encoded by pad:TIIST44_05370 or pad:TIIST44_04140.
- UTP + D-Tagatose 6-phosphate <-> UDP + H+ + D-Tagatose 1,6-biphosphate in the cytosol. UTP:D-Tagatose 6-phosphate 1-phosphotransferase (EC 2.7.1.11), encoded by pad:TIIST44_05370 or pad:TIIST44_04140.

Genes: pad:TIIST44_04740, cacn:RN83_02300, pad:TIIST44_06545, pad:TIIST44_04750, pak:HMPREF0675_3022, cacn:RN83_00535, cacn:RN83_02255, pad:TIIST44_04255, pad:TIIST44_03790, pad:TIIST44_04970, hum:DVJ78_02890, cacn:RN83_08835, ttm:Tthe_1930, arh:AHiyo8_44430, prl:BCB70_09295, sna:Snas_3307, est:DN752_13825, pad:TIIST44_04505, cacn:RN83_08425, avs:AWM76_08810, srat:FY406_10205, scar:DWB96_03700, cacn:RN83_00880, pad:TIIST44_05370, pad:TIIST44_04140, pcay:FRD00_02935